Fatty acid metabolism - Caulobacter inopinatus
KEGG pathway ciw01212
Organism: Caulobacter inopinatus (Prokaryotes > Bacteria > Alphaproteobacteria > Caulobacter)
The steps and any description are KEGG's general ones. This genome's genes are matched to them by orthology.
Only part of this genome's gene assignments is listed here.
Class: Pathway map

## Reactions
- Acetyl-[acyl-carrier protein] + Malonyl-[acyl-carrier protein] => Acetoacetyl-[acp]. Acetyl-[acyl-carrier protein] + Malonyl-[acyl-carrier protein] <=> Acetoacetyl-[acp] + CO2 + Acyl-carrier protein (R04355, EC 2.3.1.179, 2.3.1.41). Catalysed by 3-oxoacyl-[acyl-carrier-protein] synthase I: fabB (ABOZ73_09825); 3-oxoacyl-[acyl-carrier-protein] synthase II: fabF (ABOZ73_01360).
- (3R)-3-Hydroxybutanoyl-[acyl-carrier protein] => But-2-enoyl-[acyl-carrier protein]. (3R)-3-Hydroxybutanoyl-[acyl-carrier protein] <=> But-2-enoyl-[acyl-carrier protein] + H2O (R04428, EC 4.2.1.59). Catalysed by 3-hydroxyacyl-[acyl-carrier protein] dehydratase / trans-2-decenoyl-[acyl-carrier protein] isomerase: fabA (ABOZ73_09820).
- Butyryl-[acp] + Malonyl-[acyl-carrier protein] => 3-Oxohexanoyl-[acp]. Butyryl-[acp] + Malonyl-[acyl-carrier protein] <=> 3-Oxohexanoyl-[acp] + CO2 + Acyl-carrier protein (R04952, EC 2.3.1.179, 2.3.1.41). Catalysed by 3-oxoacyl-[acyl-carrier-protein] synthase I: fabB; 3-oxoacyl-[acyl-carrier-protein] synthase II: fabF.
- (3R)-3-Hydroxyhexanoyl-[acyl-carrier protein] => trans-Hex-2-enoyl-[acp]. (3R)-3-Hydroxyhexanoyl-[acyl-carrier protein] <=> trans-Hex-2-enoyl-[acp] + H2O (R04954, EC 4.2.1.59). Catalysed by 3-hydroxyacyl-[acyl-carrier protein] dehydratase / trans-2-decenoyl-[acyl-carrier protein] isomerase: fabA.
- Hexanoyl-[acp] + Malonyl-[acyl-carrier protein] => 3-Oxooctanoyl-[acp]. Hexanoyl-[acp] + Malonyl-[acyl-carrier protein] <=> 3-Oxooctanoyl-[acp] + CO2 + Acyl-carrier protein (R04957, EC 2.3.1.179, 2.3.1.41). Catalysed by 3-oxoacyl-[acyl-carrier-protein] synthase I: fabB; 3-oxoacyl-[acyl-carrier-protein] synthase II: fabF.
- (3R)-3-Hydroxyoctanoyl-[acyl-carrier protein] => trans-Oct-2-enoyl-[acp]. (3R)-3-Hydroxyoctanoyl-[acyl-carrier protein] <=> trans-Oct-2-enoyl-[acp] + H2O (R04537, EC 4.2.1.59). Catalysed by 3-hydroxyacyl-[acyl-carrier protein] dehydratase / trans-2-decenoyl-[acyl-carrier protein] isomerase: fabA.
- Octanoyl-[acp] + Malonyl-[acyl-carrier protein] => 3-Oxodecanoyl-[acp]. Octanoyl-[acp] + Malonyl-[acyl-carrier protein] <=> 3-Oxodecanoyl-[acp] + CO2 + Acyl-carrier protein (R04960, EC 2.3.1.179, 2.3.1.41). Catalysed by 3-oxoacyl-[acyl-carrier-protein] synthase I: fabB; 3-oxoacyl-[acyl-carrier-protein] synthase II: fabF.
- (3R)-3-Hydroxydecanoyl-[acyl-carrier protein] => trans-Dec-2-enoyl-[acp]. (3R)-3-Hydroxydecanoyl-[acyl-carrier protein] <=> trans-Dec-2-enoyl-[acp] + H2O (R04535, EC 4.2.1.59). Catalysed by 3-hydroxyacyl-[acyl-carrier protein] dehydratase / trans-2-decenoyl-[acyl-carrier protein] isomerase: fabA.
- Decanoyl-[acp] + Malonyl-[acyl-carrier protein] => 3-Oxododecanoyl-[acp]. Decanoyl-[acp] + Malonyl-[acyl-carrier protein] <=> 3-Oxododecanoyl-[acp] + CO2 + Acyl-carrier protein (R04963, EC 2.3.1.179, 2.3.1.41). Catalysed by 3-oxoacyl-[acyl-carrier-protein] synthase I: fabB; 3-oxoacyl-[acyl-carrier-protein] synthase II: fabF.
- (3R)-3-Hydroxydodecanoyl-[acyl-carrier protein] => trans-Dodec-2-enoyl-[acp]. (3R)-3-Hydroxydodecanoyl-[acyl-carrier protein] <=> trans-Dodec-2-enoyl-[acp] + H2O (R04965, EC 4.2.1.59). Catalysed by 3-hydroxyacyl-[acyl-carrier protein] dehydratase / trans-2-decenoyl-[acyl-carrier protein] isomerase: fabA.
- Dodecanoyl-[acyl-carrier protein] + Malonyl-[acyl-carrier protein] => 3-Oxotetradecanoyl-[acp]. Dodecanoyl-[acyl-carrier protein] + Malonyl-[acyl-carrier protein] <=> 3-Oxotetradecanoyl-[acp] + CO2 + Acyl-carrier protein (R04726, EC 2.3.1.179, 2.3.1.41). Catalysed by 3-oxoacyl-[acyl-carrier-protein] synthase I: fabB; 3-oxoacyl-[acyl-carrier-protein] synthase II: fabF.
- (3R)-3-Hydroxytetradecanoyl-[acyl-carrier protein] => trans-Tetradec-2-enoyl-[acp]. (3R)-3-Hydroxytetradecanoyl-[acyl-carrier protein] <=> trans-Tetradec-2-enoyl-[acp] + H2O (R04568, EC 4.2.1.59). Catalysed by 3-hydroxyacyl-[acyl-carrier protein] dehydratase / trans-2-decenoyl-[acyl-carrier protein] isomerase: fabA.
- Tetradecanoyl-[acp] + Malonyl-[acyl-carrier protein] => 3-Oxohexadecanoyl-[acp]. Tetradecanoyl-[acp] + Malonyl-[acyl-carrier protein] <=> 3-Oxohexadecanoyl-[acp] + CO2 + Acyl-carrier protein (R04968, EC 2.3.1.179, 2.3.1.41). Catalysed by 3-oxoacyl-[acyl-carrier-protein] synthase I: fabB; 3-oxoacyl-[acyl-carrier-protein] synthase II: fabF.
- (3R)-3-Hydroxypalmitoyl-[acyl-carrier protein] => trans-Hexadec-2-enoyl-[acp]. (3R)-3-Hydroxypalmitoyl-[acyl-carrier protein] <=> trans-Hexadec-2-enoyl-[acp] + H2O (R04544, EC 4.2.1.59). Catalysed by 3-hydroxyacyl-[acyl-carrier protein] dehydratase / trans-2-decenoyl-[acyl-carrier protein] isomerase: fabA.
- Palmitoyl-CoA => trans-Hexadec-2-enoyl-CoA. Palmitoyl-CoA + FAD <=> trans-Hexadec-2-enoyl-CoA + FADH2 (R01279, EC 1.3.99.-). Catalysed by acyl-CoA dehydrogenase: ABOZ73_16055.
- Tetradecanoyl-CoA => trans-Tetradec-2-enoyl-CoA. Tetradecanoyl-CoA + FAD <=> trans-Tetradec-2-enoyl-CoA + FADH2 (R03990, EC 1.3.99.-). Catalysed by acyl-CoA dehydrogenase: ABOZ73_16055.
- Lauroyl-CoA => 2-trans-Dodecenoyl-CoA. Lauroyl-CoA + FAD <=> 2-trans-Dodecenoyl-CoA + FADH2 (R03857, EC 1.3.99.-). Catalysed by acyl-CoA dehydrogenase: ABOZ73_16055.
- Decanoyl-CoA => trans-Dec-2-enoyl-CoA. Decanoyl-CoA + FAD <=> trans-Dec-2-enoyl-CoA + FADH2 (R04754, EC 1.3.99.-). Catalysed by acyl-CoA dehydrogenase: ABOZ73_16055.
- Octanoyl-CoA => trans-Oct-2-enoyl-CoA. Octanoyl-CoA + FAD <=> trans-Oct-2-enoyl-CoA + FADH2 (R03777, EC 1.3.99.-). Catalysed by acyl-CoA dehydrogenase: ABOZ73_16055.
- Hexanoyl-CoA => trans-Hex-2-enoyl-CoA. Hexanoyl-CoA + FAD <=> trans-Hex-2-enoyl-CoA + FADH2 (R04751, EC 1.3.99.-). Catalysed by acyl-CoA dehydrogenase: ABOZ73_16055.
- Butanoyl-CoA <=> Crotonoyl-CoA. Butanoyl-CoA + FAD <=> FADH2 + Crotonoyl-CoA (R01175, EC 1.3.99.-). Catalysed by acyl-CoA dehydrogenase: ABOZ73_16055.
- Acetyl-CoA => Malonyl-CoA. ATP + Acetyl-CoA + HCO3- <=> ADP + Orthophosphate + Malonyl-CoA (R00742, EC 6.4.1.2). Catalysed by acetyl-CoA carboxylase, biotin carboxylase subunit: accC (ABOZ73_01210).
- Hexadecanoyl-[acp] => 3-Oxostearoyl-[acp]. Hexadecanoyl-[acp] + Malonyl-[acyl-carrier protein] <=> 3-Oxostearoyl-[acp] + Acyl-carrier protein + CO2 (R07762, EC 2.3.1.179, 2.3.1.41). Catalysed by 3-oxoacyl-[acyl-carrier-protein] synthase I: fabB; 3-oxoacyl-[acyl-carrier-protein] synthase II: fabF.

## Modules complete in this genome
- beta-Oxidation (M00087)
